Lysine degradation - Brucella abortus 63 75
KEGG pathway babt00310
Organism: Brucella abortus 63 75 (Prokaryotes > Bacteria > Alphaproteobacteria > Brucella)
Derived from the reference map by orthology, which does not show that the pathway is active here.
Class: Metabolism > Amino acid metabolism

[Reactions]
5-Oxopentanoate <=> Glutarate. 5-Oxopentanoate + NAD+ + H2O <=> Glutarate + NADH + H+ (R02401, EC 1.2.1.20). Catalysed by succinate-semialdehyde dehydrogenase / glutarate-semialdehyde dehydrogenase: DK49_1369, DK49_2461, DK49_3074.
(S)-2-Hydroxyglutarate => 2-Oxoglutarate. (S)-2-Hydroxyglutarate + Quinone <=> 2-Oxoglutarate + Hydroquinone (R12217, EC 1.1.5.13). Catalysed by (S)-2-hydroxyglutarate dehydrogenase: DK49_3007.
Glutarate => Glutaryl-CoA. Glutarate + Succinyl-CoA <=> Glutaryl-CoA + Succinate (R13035, EC 2.8.3.-). Catalysed by glutaryl-CoA transferase: DK49_2321.
Glutaryl-CoA => Crotonoyl-CoA. Glutaryl-CoA + Electron-transferring flavoprotein <=> Crotonoyl-CoA + Reduced electron-transferring flavoprotein + CO2 (R02488, EC 1.3.8.6). Catalysed by glutaryl-CoA dehydrogenase: DK49_848.
Crotonoyl-CoA => (S)-3-Hydroxybutanoyl-CoA. (S)-3-Hydroxybutanoyl-CoA <=> Crotonoyl-CoA + H2O (R03026, EC 4.2.1.17). Catalysed by enoyl-CoA hydratase: DK49_1871, DK49_3086; 3-hydroxyacyl-CoA dehydrogenase / enoyl-CoA hydratase / 3-hydroxybutyryl-CoA epimerase: DK49_2808.
(S)-3-Hydroxybutanoyl-CoA <=> Acetoacetyl-CoA. (S)-3-Hydroxybutanoyl-CoA + NAD+ <=> Acetoacetyl-CoA + NADH + H+ (R01975, EC 1.1.1.35). Catalysed by 3-hydroxyacyl-CoA dehydrogenase / enoyl-CoA hydratase / 3-hydroxybutyryl-CoA epimerase: DK49_2808.
Acetoacetyl-CoA => Acetyl-CoA. 2 Acetyl-CoA <=> CoA + Acetoacetyl-CoA (R00238, EC 2.3.1.9). Catalysed by acetyl-CoA C-acetyltransferase: phbA (DK49_1483), DK49_2489, DK49_2809.
D-Lysine <=> 6-Amino-2-oxohexanoate (R13034). Catalysed by D-lysine oxidase: DK49_2656.
Delta1-Piperideine-2-carboxylate => L-Pipecolate. L-Pipecolate + NADP+ <=> Delta1-Piperideine-2-carboxylate + NADPH + H+ (R02203, EC 1.5.1.21). Catalysed by delta1-piperideine-2-carboxylate reductase: DK49_2335.
L-Pipecolate => (S)-2,3,4,5-Tetrahydropyridine-2-carboxylate. (S)-2,3,4,5-Tetrahydropyridine-2-carboxylate <=> L-Pipecolate (R08414). Catalysed by L-pipecolate oxidase: DK49_2910.
L-2-Aminoadipate 6-semialdehyde <=> L-2-Aminoadipate (R13037). Catalysed by L-aminoadipate-semialdehyde dehydrogenase: DK49_2913.
2-Oxoadipate => (R)-2-Hydroxyglutarate. 2-Oxoadipate + Oxygen <=> (R)-2-Hydroxyglutarate + CO2 (R13011, EC 1.13.11.93). Catalysed by 2-oxoadipate dioxygenase/decarboxylase: DK49_2912.
[Dihydrolipoyllysine-residue succinyltransferase] S-glutaryldihydrolipoyllysine => Glutaryl-CoA. Glutaryl-CoA + Enzyme N6-(dihydrolipoyl)lysine <=> CoA + [Dihydrolipoyllysine-residue succinyltransferase] S-glutaryldihydrolipoyllysine (R02571, EC 2.3.1.61). Catalysed by 2-oxoglutarate dehydrogenase E2 component (dihydrolipoamide succinyltransferase): sucB (DK49_1623).
Enzyme N6-(dihydrolipoyl)lysine => Enzyme N6-(lipoyl)lysine. Enzyme N6-(dihydrolipoyl)lysine + NAD+ <=> Enzyme N6-(lipoyl)lysine + NADH + H+ (R07618, EC 1.8.1.4). Catalysed by dihydrolipoyl dehydrogenase: lpdA (DK49_1619), lpdA (DK49_2560), lpdA (DK49_889).
D-Lysine <=> 6-Amino-2-oxohexanoate. D-Lysine + 2-Oxo acid <=> 6-Amino-2-oxohexanoate + D-Amino acid (R02851, EC 2.6.1.21). Catalysed by D-alanine transaminase: DK49_2938.
4-Trimethylammoniobutanal => 4-Trimethylammoniobutanoate. 4-Trimethylammoniobutanal + NAD+ + H2O <=> 4-Trimethylammoniobutanoate + NADH + H+ (R03283, EC 1.2.1.3). Catalysed by aldehyde dehydrogenase (NAD+): DK49_2065, aldA (DK49_2696), DK49_3017.
